AGORA 1.03 Slackia piriformis YIT 12062: Vitamin B6 metabolism
Organism: Slackia piriformis YIT 12062
10 reactions and 11 genes.

reaction | equation | compartment | EC | gene rule | PMID
E4PD: Erythrose 4-phosphate dehydrogenase | D-Erythrose 4-phosphate + Water + Nicotinamide adenine dinucleotide ⇌ 4-Phospho-D-erythronate + 2 proton + Nicotinamide adenine dinucleotide - reduced | cytosol | 1.2.1.72 | 742818.3.peg.753 | -
PERD: Erythronate 4-phosphate (4per) dehydrogenase | 4-Phospho-D-erythronate + Nicotinamide adenine dinucleotide ⇌ proton + Nicotinamide adenine dinucleotide - reduced + 2-Oxo-3-hydroxy-4-phosphobutanoate | cytosol | 1.1.1.290 | 742818.3.peg.1695 or 742818.3.peg.1964 or 742818.3.peg.924 | -
OHPBAT: O-Phospho-4-hydroxy-L-threonine:2-oxoglutarate aminotransferase | L-glutamate(1-) + 2-Oxo-3-hydroxy-4-phosphobutanoate ⇌ 2-Oxoglutarate + O-Phospho-4-hydroxy-L-threonine | cytosol | 2.6.1.52 | 742818.3.peg.1696 | -
4HTHRS: 4-Hydroxy-L-threonine synthase | Water + O-Phospho-4-hydroxy-L-threonine → 4-Hydroxy-L-threonine + hydrogenphosphate | cytosol | 4.2.3, 4.2.3.1 | g.27488.CDS.116 | -
PHTHRDH: NAD-dependent threonine 4-phosphate dehydrogenase | Nicotinamide adenine dinucleotide + O-Phospho-4-hydroxy-L-threonine ⇌ 2-Amino-3-oxo-4-phosphonooxybutyrate + proton + Nicotinamide adenine dinucleotide - reduced | cytosol | - | g.27488.CDS.1554 or g.27488.CDS.1554 | -
AMOPBHL: 4-hydroxythreonine-4-phosphate dehydrogenase | 2-Amino-3-oxo-4-phosphonooxybutyrate + proton → 3-Amino-2-oxopropyl phosphate + carbon dioxide | cytosol | - | g.27488.CDS.1554 | -
PLPS: Pyridoxine biosynthesis glutamine amidotransferase | Glyceraldehyde 3-phosphate + L-glutamine + D-ribulose 5-phosphate(2-) → L-glutamate(1-) + 3 Water + proton + hydrogenphosphate + Pyridoxal 5-phosphate | cytosol | - | 742818.3.peg.619 | -
PYDAMK: Pyridoxamine Kinase | ATP + Pyridoxamine → ADP + proton + Pyridoxamine 5-phosphate | cytosol | 2.7.1.35 | g.27488.CDS.370 or g.27488.CDS.802 | -
PYDXK: Pyridoxal Kinase | ATP + Pyridoxal → ADP + proton + Pyridoxal 5-phosphate | cytosol | 2.7.1.35 | 742818.3.peg.4 | -
PYDXNK: Pyridoxine Kinase | ATP + Pyridoxine → ADP + proton + Pyridoxine 5-phosphate | cytosol | 2.7.1.35 | g.27488.CDS.370 or g.27488.CDS.802 | -